CMP-2-keto-3-deoxy-D-glycero-D-galacto-nononate biosynthesis in Bacteroides thetaiotaomicron
Subsystem of Generated by homology with MetaCyc database (JunGeng/Microbiota-D3), a genome-scale metabolic model of Bacteroides thetaiotaomicron. It holds 3 reactions and 3 genes.

- D-mannose-6-phosphate + phosphoenolpyruvate + H2O -> 3-deoxy-D-glycero-D-galacto-nononate 9-phosphate + phosphate in the system. 2-keto-3-deoxy-D-glycero-D-galacto-nononate-9-phosphate synthase (EC 2.5.1.132), encoded by NP_810627.1.
- 3-deoxy-D-glycero-D-galacto-nononate 9-phosphate + H2O -> 2-keto-3-deoxy-D-glycero-D-galacto-nononate + phosphate in the system. 2-keto-3-deoxy-D-glycero-D-galacto-nononate-9-phosphate phosphatase (EC 3.1.3.103), encoded by NP_810626.1.
- 2-keto-3-deoxy-D-glycero-D-galacto-nononate + CTP -> CMP-3-deoxy-D-glycero-D-galacto-non-2-ulopyranosonate + diphosphate in the system. 2-keto-3-deoxy-D-glycero-D-galacto-nononate cytidylyltransferase (EC 2.7.7.92), encoded by NP_810628.1.

Genes: NP_810628.1, NP_810626.1, NP_810627.1